# Alanine, aspartate and glutamate metabolism - Corynebacterium diphtheriae PW8
KEGG pathway cdw00250
Organism: Corynebacterium diphtheriae PW8 (Prokaryotes > Bacteria > Actinomycetota > Corynebacterium)
Derived from the reference map by orthology, which does not show that the pathway is active here.
Class: Metabolism > Amino acid metabolism

Reactions:
  Succinate semialdehyde => Succinate. Succinate semialdehyde + NAD+ + H2O <=> Succinate + NADH + H+ (R00713, EC 1.2.1.16). Catalysed by succinate-semialdehyde dehydrogenase / glutarate-semialdehyde dehydrogenase: CDPW8_0805, CDPW8_2311.
  Succinate semialdehyde => Succinate. Succinate semialdehyde + NADP+ + H2O <=> Succinate + NADPH + H+ (R00714, EC 1.2.1.16, 1.2.1.79). Catalysed by succinate-semialdehyde dehydrogenase / glutarate-semialdehyde dehydrogenase: CDPW8_0805, CDPW8_2311.
  L-Glutamate <=> Ammonia + 2-Oxoglutarate. L-Glutamate + NADP+ + H2O <=> 2-Oxoglutarate + Ammonia + NADPH + H+ (R00248, EC 1.4.1.4). Catalysed by glutamate dehydrogenase (NADP+): gdh (CDPW8_1536).
  L-Glutamate => L-Glutamine. ATP + L-Glutamate + Ammonia <=> ADP + Orthophosphate + L-Glutamine (R00253, EC 6.3.1.2). Catalysed by glutamine synthetase: glnA1 (CDPW8_1633), glnA2 (CDPW8_1662).
  L-Glutamine => Ammonia + L-Glutamate. L-Glutamine + H2O <=> L-Glutamate + Ammonia (R00256, EC 6.3.5.5). Catalysed by carbamoyl-phosphate synthase large subunit: carB (CDPW8_1309); carbamoyl-phosphate synthase small subunit: carA (CDPW8_1310).
  L-Glutamine => Carbamoyl phosphate. 2 ATP + L-Glutamine + HCO3- + H2O <=> 2 ADP + Orthophosphate + L-Glutamate + Carbamoyl phosphate (R00575, EC 6.3.5.5). Catalysed by carbamoyl-phosphate synthase large subunit: carB; carbamoyl-phosphate synthase small subunit: carA.
  L-Glutamine => D-Glucosamine 6-phosphate. L-Glutamine + D-Fructose 6-phosphate <=> L-Glutamate + D-Glucosamine 6-phosphate (R00768, EC 2.6.1.16). Catalysed by glutamine---fructose-6-phosphate transaminase (isomerizing): glmS (CDPW8_1692).
  L-Glutamine => 5-Phosphoribosylamine. 5-Phosphoribosylamine + Diphosphate + L-Glutamate <=> L-Glutamine + 5-Phospho-alpha-D-ribose 1-diphosphate + H2O (R01072, EC 2.4.2.14). Catalysed by amidophosphoribosyltransferase: purF (CDPW8_1886).
  L-Alanine <=> Pyruvate. L-Alanine + 2-Oxoglutarate <=> Pyruvate + L-Glutamate (R00258, EC 2.6.1.2). Catalysed by alanine-synthesizing transaminase: alaT (CDPW8_2106).
  L-Asparagine => L-Aspartate. L-Asparagine + H2O <=> L-Aspartate + Ammonia (R00485, EC 3.5.1.1). Catalysed by L-asparaginase: CDPW8_0479, ansA (CDPW8_1576).
  L-Aspartate => Fumarate. L-Aspartate <=> Fumarate + Ammonia (R00490, EC 4.3.1.1). Catalysed by aspartate ammonia-lyase: aspA (CDPW8_1233).
  L-Aspartate <=> L-Asparagine. ATP + L-Aspartate + L-Glutamine + H2O <=> AMP + Diphosphate + L-Asparagine + L-Glutamate (R00578, EC 6.3.5.4). Catalysed by asparagine synthase (glutamine-hydrolysing): ltsA (CDPW8_1619).
  L-Aspartate => N6-(1,2-Dicarboxyethyl)-AMP. GTP + IMP + L-Aspartate <=> GDP + Orthophosphate + N6-(1,2-Dicarboxyethyl)-AMP (R01135, EC 6.3.4.4). Catalysed by adenylosuccinate synthase: purA (CDPW8_2031).
  N6-(1,2-Dicarboxyethyl)-AMP => Fumarate. N6-(1,2-Dicarboxyethyl)-AMP <=> Fumarate + AMP (R01083, EC 4.3.2.2). Catalysed by adenylosuccinate lyase: purB (CDPW8_1898).
  L-Aspartate => N-Carbamoyl-L-aspartate. Carbamoyl phosphate + L-Aspartate <=> Orthophosphate + N-Carbamoyl-L-aspartate (R01397, EC 2.1.3.2). Catalysed by aspartate carbamoyltransferase catalytic subunit: pyrB (CDPW8_1312).
  L-Aspartate => N-(L-Arginino)succinate. ATP + L-Citrulline + L-Aspartate <=> AMP + Diphosphate + N-(L-Arginino)succinate (R01954, EC 6.3.4.5). Catalysed by argininosuccinate synthase: argG (CDPW8_1151).
  N-(L-Arginino)succinate => Fumarate. N-(L-Arginino)succinate <=> Fumarate + L-Arginine (R01086, EC 4.3.2.1). Catalysed by argininosuccinate lyase: argH (CDPW8_1152).

Compounds on the reference map, across all species:
Ammonia; Pyruvate; L-Glutamate; 2-Oxoglutarate; Oxaloacetate; L-Alanine; Succinate; L-Aspartate; L-Glutamine; Fumarate; L-Asparagine; Citrate; Carbamoyl phosphate; Succinate semialdehyde; 4-Aminobutanoate; D-Glucosamine 6-phosphate; D-Aspartate; N-Carbamoyl-L-aspartate; 2-Oxoglutaramate; N-Acetyl-L-aspartate; 2-Oxosuccinamate; 5-Phosphoribosylamine; N-(L-Arginino)succinate; N6-(1,2-Dicarboxyethyl)-AMP; (S)-1-Pyrroline-5-carboxylate; N-Acetylaspartylglutamate; beta-Citryl-L-glutamate; N-Acetylaspartylglutamylglutamate

Related pathways:
  Glycolysis / Gluconeogenesis; Citrate cycle (TCA cycle); Arginine biosynthesis; Purine metabolism; Pyrimidine metabolism; Glycine, serine and threonine metabolism; Monobactam biosynthesis; Lysine biosynthesis; Arginine and proline metabolism; Histidine metabolism; Cyanoamino acid metabolism; D-Amino acid metabolism; Glutathione metabolism; Amino sugar and nucleotide sugar metabolism; Pyruvate metabolism; Glyoxylate and dicarboxylate metabolism; Butanoate metabolism; C5-Branched dibasic acid metabolism; Nicotinate and nicotinamide metabolism; Pantothenate and CoA biosynthesis; Porphyrin metabolism; Nitrogen metabolism
